Purine and Pyrimidine Biosynthesis in Emergencia timonensis SN18
Subsystem of EMBL GEMs Emergencia timonensis SN18, a genome-scale metabolic model of Emergencia timonensis SN18. It holds 22 reactions and 26 genes.
The model file names no subsystems; reactions are grouped by the subsystem or pathway that their identifiers have in BiGG, VMH, KEGG or MetaCyc, so a group may be only a fragment of its pathway.

1. Adenylosuccinate synthase (ADSS), EC 6.3.4.4
   L-Aspartate + GTP + IMP → N6-(1,2-Dicarboxyethyl)-AMP + GDP + 2 H+ + Phosphate  (cytosol)
   Genes: BN6539_RS04020 [WP_067534250_1]

2. Adenylsuccinate lyase (ADSL1r), EC 4.3.2.2
   N6-(1,2-Dicarboxyethyl)-AMP ⇌ AMP + Fumarate  (cytosol)
   Genes: purB [WP_067534251_1]

3. Adenylosuccinate lyase (ADSL2r), EC 4.3.2.2
   (S)-2-[5-Amino-1-(5-phospho-D-ribosyl)imidazole-4-carboxamido]succinate ⇌ 5-Amino-1-(5-Phospho-D-ribosyl)imidazole-4-carboxamide + Fumarate  (cytosol)
   Genes: purB [WP_067534251_1]

4. Phosphoribosylaminoimidazolecarboxamide formyltransferase (AICART), EC 2.1.2.3
   10-Formyltetrahydrofolate + 5-Amino-1-(5-Phospho-D-ribosyl)imidazole-4-carboxamide ⇌ 5-Formamido-1-(5-phospho-D-ribosyl)imidazole-4-carboxamide + 5,6,7,8-Tetrahydrofolate  (cytosol)
   Genes: BN6539_RS19155 [WP_067541972_1]

5. IMP cyclohydrolase (IMPC), EC 3.5.4.10
   H2O + IMP ⇌ 5-Formamido-1-(5-phospho-D-ribosyl)imidazole-4-carboxamide  (cytosol)
   Genes: BN6539_RS19155 [WP_067541972_1]

6. Phosphoribosylglycinamide formyltransferase (GARFT), EC 2.1.2.2
   10-Formyltetrahydrofolate + N1-(5-Phospho-D-ribosyl)glycinamide ⇌ N2-Formyl-N1-(5-phospho-D-ribosyl)glycinamide + H+ + 5,6,7,8-Tetrahydrofolate  (cytosol)
   Genes: purN [WP_067541979_1]

7. Phosphoribosylformylglycinamidine synthase (PRFGS), EC 6.3.5.3
   ATP + N2-Formyl-N1-(5-phospho-D-ribosyl)glycinamide + L-Glutamine + H2O → ADP + 2-(Formamido)-N1-(5-phospho-D-ribosyl)acetamidine + L-Glutamate + H+ + Phosphate  (cytosol)
   Genes: BN6539_RS19145 [WP_067541967_1]

8. Phosphoribosylaminoimidazole synthase (PRAIS), EC 6.3.3.1
   ATP + 2-(Formamido)-N1-(5-phospho-D-ribosyl)acetamidine → ADP + 5-amino-1-(5-phospho-D-ribosyl)imidazole + 2 H+ + Phosphate  (cytosol)
   Genes: purM [WP_067541982_1]

9. Phosphoribosylaminoimidazole carboxylase (AIRC2), EC 6.3.4.18
   5-amino-1-(5-phospho-D-ribosyl)imidazole + ATP + Bicarbonate → 5-phosphoribosyl-5-carboxyaminoimidazole + ADP + H+ + Phosphate  (cytosol)
   Genes: larB [WP_067537762_1]

10. Phosphoribosylaminoimidazole carboxylase (mutase rxn) (AIRC3), EC 5.4.99.18
   5-amino-1-(5-phospho-D-ribosyl)imidazole-4-carboxylate ⇌ 5-phosphoribosyl-5-carboxyaminoimidazole  (cytosol)
   Genes: larB [WP_067537762_1]

11. Aspartate carbamoyltransferase (ASPCT), EC 2.1.3.2
   L-Aspartate + Carbamoyl phosphate → N-Carbamoyl-L-aspartate + H+ + Phosphate  (cytosol)
   Genes: BN6539_RS04810 [WP_067534495_1] and pyrB [WP_067534498_1]

12. Dihydroorotase (DHORTS), EC 3.5.2.3
   (S)-Dihydroorotate + H2O ⇌ N-Carbamoyl-L-aspartate + H+  (cytosol)
   Genes: BN6539_RS04840 [WP_067534511_1] or iadA [WP_067536587_1] or BN6539_RS18575 [WP_067541763_1] or BN6539_RS10290 [WP_082907450_1]

13. CTP synthase (glutamine) (CTPS2), EC 6.3.4.2
   ATP + L-Glutamine + H2O + UTP → ADP + CTP + L-Glutamate + 2 H+ + Phosphate  (cytosol)
   Genes: BN6539_RS00705 [WP_067532450_1]

14. Dihydoorotic acid dehydrogenase  irreversible (DHORDi), EC 1.3.99.11
   (S)-Dihydroorotate + O2 → Hydrogen peroxide + Orotate  (cytosol)
   Genes: BN6539_RS04830 [WP_067534505_1] and BN6539_RS04835 [WP_067534508_1]

15. Orotate phosphoribosyltransferase (ORPT), EC 2.4.2.10
   Orotidine 5'-phosphate + Diphosphate ⇌ Orotate + 5-Phospho-alpha-D-ribose 1-diphosphate  (cytosol)
   Genes: pyrE [WP_067534500_1]

16. Glutamine phosphoribosyldiphosphate amidotransferase (GLUPRT), EC 2.4.2.14
   L-Glutamine + H2O + 5-Phospho-alpha-D-ribose 1-diphosphate → L-Glutamate + Diphosphate + 5-Phospho-beta-D-ribosylamine  (cytosol)
   Genes: purF [WP_067543566_1]

17. Phosphoribosylglycinamide synthase (PRAGSr), EC 6.3.4.13
   ATP + Glycine + 5-Phospho-beta-D-ribosylamine ⇌ ADP + N1-(5-Phospho-D-ribosyl)glycinamide + H+ + Phosphate  (cytosol)
   Genes: purD [WP_067541969_1]

18. IMP dehydrogenase (IMPD), EC 1.1.1.205
   H2O + IMP + Nicotinamide adenine dinucleotide → H+ + Nicotinamide adenine dinucleotide - reduced + Xanthosine 5'-phosphate  (cytosol)
   Genes: BN6539_RS07710 [WP_067536091_1] or BN6539_RS20240 [WP_067542514_1]

19. GMP synthase (GMPS2), EC 6.3.5.2
   ATP + L-Glutamine + H2O + Xanthosine 5'-phosphate → AMP + L-Glutamate + GMP + 2 H+ + Diphosphate  (cytosol)
   Genes: guaA [WP_067536095_1]

20. Guanylate kinase  GMPdATP (GK2), EC 2.7.4.8
   DATP + GMP ⇌ DADP + GDP  (cytosol)
   Genes: gmk [WP_067542946_1]

21. Orotidine-5'-phosphate decarboxylase (OMPDC), EC 4.1.1.23
   H+ + Orotidine 5'-phosphate → CO2 + UMP  (cytosol)
   Genes: pyrF [WP_067534502_1]

22. Phosphoribosylaminoimidazolesuccinocarboxamide synthase (PRASCSi), EC 6.3.2.6
   5-amino-1-(5-phospho-D-ribosyl)imidazole-4-carboxylate + L-Aspartate + ATP → (S)-2-[5-Amino-1-(5-phospho-D-ribosyl)imidazole-4-carboxamido]succinate + ADP + H+ + Phosphate  (cytosol)
   Genes: purC [WP_067541985_1] or BN6539_RS16520 [WP_067543468_1]